Linoleic acid metabolism in Robiginitalea biformata (strain ATCC BAA-864 / HTCC2501 / KCTC 12146)
Subsystem of Path2Models BMID000000140934, a genome-scale metabolic model of Robiginitalea biformata (strain ATCC BAA-864 / HTCC2501 / KCTC 12146). It holds 2 reactions and 2 genes.
The model assigns no subsystems; reactions are grouped by the KEGG pathway of their KEGG reaction, so a group may be only a fragment of its pathway. Arrows are two-way because the pipeline did not curate directions.

reaction | equation | compartment | EC | gene rule | PMID
Linoleoyl-CoA,hydrogen-donor:oxygen oxidoreductase | 2 H2O + gamma-linolenate + an oxidized electron acceptor <=> AH2 + linoleate + dioxygen | intracellular | 1.14.19.-, 1.14.19.3 | RB2501_02670 | -
12(13)-EpOME hydrolase | H2O + (+)-vernolate <=> (9Z)-12,13-dihydroxyoctadeca-9-enoate | intracellular | 3.3.2.- | MetaCyc_GH7G_1741_MONOMER | -